One subsystem of AGORA2 Campylobacter coli 37 05, a genome-scale metabolic model of Campylobacter coli 37 05, version 2.01: 3 reactions and 4 genes.

reaction | equation | compartment | EC | gene rule | PMID
NADPH protein-disulfide oxidoreductase | NADP+ + Protein dithiol ⇌ H+ + NADPH + Protein disulfide | cytosol | - | CCO74_RS06530 | -
triphosphoribosyl-dephospho-CoA synthase | ATP + Dephospho-CoA + H+ ⇌ Adenine + 2-(5-triphosphoribosyl)-3-dephospho-CoA | cytosol | - | CCO74_RS02745 or upp | -
Peptide-methionine thioredoxin-disulfide S-oxidoreductase | H2O + Peptide-L-methionine + Oxidized thioredoxin ⇌ Peptide-L-methionine (R)-S-oxide + Reduced thioredoxin | cytosol | - | CCO74_RS08200 | -

Subsystem: Others